# Valine, leucine and isoleucine biosynthesis - Granulibacter bethesdensis CGDNIH1
KEGG pathway gbe00290
Organism: Granulibacter bethesdensis CGDNIH1 (Prokaryotes > Bacteria > Alphaproteobacteria > Granulibacter)
Derived from the reference map by orthology, which does not show that the pathway is active here.
Class: Metabolism > Amino acid metabolism

## Valine/isoleucine biosynthesis, pyruvate => valine / 2-oxobutanoate => isoleucine (module M00019, complete in this genome)
1. Pyruvate => (S)-2-Acetolactate. (S)-2-Acetolactate + CO2 <=> 2 Pyruvate (R00226, EC 2.2.1.6). Catalysed by acetolactate synthase I/II/III large subunit: GbCGDNIH1_1481; acetolactate synthase I/III small subunit: GbCGDNIH1_1480.
2. (S)-2-Acetolactate <=> 3-Hydroxy-3-methyl-2-oxobutanoic acid (R05071, EC 1.1.1.86). Catalysed by ketol-acid reductoisomerase: GbCGDNIH1_1478.
3. 3-Hydroxy-3-methyl-2-oxobutanoic acid <=> (R)-2,3-Dihydroxy-3-methylbutanoate. (R)-2,3-Dihydroxy-3-methylbutanoate + NADP+ <=> 3-Hydroxy-3-methyl-2-oxobutanoic acid + NADPH + H+ (R04440, EC 1.1.1.86). Catalysed by ketol-acid reductoisomerase: GbCGDNIH1_1478.
* Alternative to steps 2-3: (S)-2-Acetolactate => (R)-2,3-Dihydroxy-3-methylbutanoate. (R)-2,3-Dihydroxy-3-methylbutanoate + NADP+ <=> (S)-2-Acetolactate + NADPH + H+ (R04439, EC 1.1.1.86). Catalysed by ketol-acid reductoisomerase: GbCGDNIH1_1478.
4. (R)-2,3-Dihydroxy-3-methylbutanoate => 3-Methyl-2-oxobutanoic acid. (R)-2,3-Dihydroxy-3-methylbutanoate <=> 3-Methyl-2-oxobutanoic acid + H2O (R04441, EC 4.2.1.9). Catalysed by dihydroxy-acid dehydratase: GbCGDNIH1_1938.
5. 3-Methyl-2-oxobutanoic acid => L-Valine. L-Valine + 2-Oxoglutarate <=> 3-Methyl-2-oxobutanoic acid + L-Glutamate (R01214, EC 2.6.1.42). Catalysed by branched-chain amino acid aminotransferase: GbCGDNIH1_0739, GbCGDNIH1_0761.
6. New starting compound: 2-Oxobutanoate => (S)-2-Aceto-2-hydroxybutanoate. Pyruvate + 2-Oxobutanoate <=> (S)-2-Aceto-2-hydroxybutanoate + CO2 (R08648, EC 2.2.1.6). Catalysed by acetolactate synthase I/II/III large subunit: GbCGDNIH1_1481; acetolactate synthase I/III small subunit: GbCGDNIH1_1480.
7. (S)-2-Aceto-2-hydroxybutanoate <=> (R)-3-Hydroxy-3-methyl-2-oxopentanoate (R05069, EC 1.1.1.86). Catalysed by ketol-acid reductoisomerase: GbCGDNIH1_1478.
8. (R)-3-Hydroxy-3-methyl-2-oxopentanoate <=> (R)-2,3-Dihydroxy-3-methylpentanoate. (R)-2,3-Dihydroxy-3-methylpentanoate + NADP+ <=> (R)-3-Hydroxy-3-methyl-2-oxopentanoate + NADPH + H+ (R05068, EC 1.1.1.86). Catalysed by ketol-acid reductoisomerase: GbCGDNIH1_1478.
9. (R)-2,3-Dihydroxy-3-methylpentanoate => (S)-3-Methyl-2-oxopentanoic acid. (R)-2,3-Dihydroxy-3-methylpentanoate <=> (S)-3-Methyl-2-oxopentanoic acid + H2O (R05070, EC 4.2.1.9). Catalysed by dihydroxy-acid dehydratase: GbCGDNIH1_1938.
10. (S)-3-Methyl-2-oxopentanoic acid => L-Isoleucine. L-Isoleucine + 2-Oxoglutarate <=> (S)-3-Methyl-2-oxopentanoic acid + L-Glutamate (R02199, EC 2.6.1.42). Catalysed by branched-chain amino acid aminotransferase: GbCGDNIH1_0739, GbCGDNIH1_0761.

## Leucine biosynthesis, 2-oxoisovalerate => 2-oxoisocaproate (module M00432, complete in this genome)
1. 3-Methyl-2-oxobutanoic acid + Acetyl-CoA => alpha-Isopropylmalate. alpha-Isopropylmalate + CoA <=> Acetyl-CoA + 3-Methyl-2-oxobutanoic acid + H2O (R01213, EC 2.3.3.13). Catalysed by 2-isopropylmalate synthase: GbCGDNIH1_1472.
2. alpha-Isopropylmalate <=> (2R,3S)-3-Isopropylmalate. alpha-Isopropylmalate <=> 2-Isopropylmaleate + H2O (R03968, EC 4.2.1.33). Catalysed by 3-isopropylmalate/(R)-2-methylmalate dehydratase large subunit: GbCGDNIH1_1680; 3-isopropylmalate/(R)-2-methylmalate dehydratase small subunit: GbCGDNIH1_1679. Then: (2R,3S)-3-Isopropylmalate <=> 2-Isopropylmaleate + H2O (R04001, EC 4.2.1.33). Catalysed by 3-isopropylmalate/(R)-2-methylmalate dehydratase large subunit: GbCGDNIH1_1680; 3-isopropylmalate/(R)-2-methylmalate dehydratase small subunit: GbCGDNIH1_1679.
3. (2R,3S)-3-Isopropylmalate => 4-Methyl-2-oxopentanoate. (2R,3S)-3-Isopropylmalate + NAD+ <=> (2S)-2-Isopropyl-3-oxosuccinate + NADH + H+ (R04426, EC 1.1.1.85). Catalysed by 3-isopropylmalate dehydrogenase: GbCGDNIH1_1678. Then: 4-Methyl-2-oxopentanoate + CO2 <=> (2S)-2-Isopropyl-3-oxosuccinate (R01652). Non-enzymatic.

## Isoleucine biosynthesis, pyruvate => 2-oxobutanoate (module M00535, partly present)
1. Pyruvate => (R)-2-Methylmalate. Reaction R07399. No gene is listed for this step.
2. (R)-2-Methylmalate => 2-Methylmaleate. (R)-2-Methylmalate <=> 2-Methylmaleate + H2O (R03896, EC 4.2.1.35). Catalysed by 3-isopropylmalate/(R)-2-methylmalate dehydratase large subunit: GbCGDNIH1_1680; 3-isopropylmalate/(R)-2-methylmalate dehydratase small subunit: GbCGDNIH1_1679.
3. 2-Methylmaleate => D-erythro-3-Methylmalate. 2-Methylmaleate + H2O <=> D-erythro-3-Methylmalate (R03898, EC 4.2.1.35). Catalysed by 3-isopropylmalate/(R)-2-methylmalate dehydratase large subunit: GbCGDNIH1_1680; 3-isopropylmalate/(R)-2-methylmalate dehydratase small subunit: GbCGDNIH1_1679.
4. D-erythro-3-Methylmalate => 2-Oxobutanoate. 2-Oxobutanoate + CO2 + NADH + H+ <=> D-erythro-3-Methylmalate + NAD+ (R00994, EC 1.1.1.85). Catalysed by 3-isopropylmalate dehydrogenase: GbCGDNIH1_1678.

## Further reactions
* L-Threonine => 2-Oxobutanoate. L-Threonine <=> 2-Oxobutanoate + Ammonia (R00996, EC 4.3.1.19). Catalysed by threonine dehydratase: GbCGDNIH1_2290.
* L-Leucine <=> 4-Methyl-2-oxopentanoate. L-Leucine + 2-Oxoglutarate <=> 4-Methyl-2-oxopentanoate + L-Glutamate (R01090, EC 2.6.1.42). Catalysed by branched-chain amino acid aminotransferase: GbCGDNIH1_0739, GbCGDNIH1_0761.

## Modules complete in this genome
* Valine/isoleucine biosynthesis, pyruvate => valine / 2-oxobutanoate => isoleucine (M00019)
* Isoleucine biosynthesis, threonine => 2-oxobutanoate => isoleucine (M00570)
* Leucine biosynthesis, 2-oxoisovalerate => 2-oxoisocaproate (M00432)
